Lysine biosynthesis in Anaeromassilibacillus senegalensis
Subsystem of 1673717.0 (lanl/friendlyNets), a genome-scale metabolic model of Anaeromassilibacillus senegalensis. It holds 11 reactions and 8 genes.
The model file names no subsystems; reactions are grouped by the subsystem or pathway that their identifiers have in BiGG, VMH, KEGG or MetaCyc, so a group may be only a fragment of its pathway.

reaction | equation | compartment | EC | gene rule | PMID
rxn01973_c0: N-Succinyl-LL-2,6-diaminoheptanedioate amidohydrolase | N-Succinyl-L-2,6-diaminopimelate + H2O <=> Succinate + LL-2,6-Diaminopimelate | cytosol | 3.5.1.18 | WP_050697801.1 | -
rxn01974_c0: LL-2,6-Diaminoheptanedioate 2-epimerase | LL-2,6-Diaminopimelate <=> meso-2,6-Diaminopimelate | cytosol | 5.1.1.7 | WP_050698222.1 | -
rxn02011_c0: UDP-N-acetylmuramoyl-L-alanyl-D-glutamate:(L)-meso-2,6-diaminoheptanedioate gamma-ligase (ADP-forming) | UDP-N-acetylmuramoyl-L-alanyl-D-glutamate + ATP + meso-2,6-Diaminopimelate => UDP-N-acetylmuramoyl-L-alanyl-D-gamma-glutamyl-meso-2-6-diaminopimelate + ADP + Phosphate + H+ | cytosol | 6.3.2.13 | WP_050697546.1 | -
rxn03164_c0: UDP-N-acetylmuramoyl-L-alanyl-D-glutamyl-meso-2,6-diaminoheptanedioate:D-alanyl-D-alanine ligase(ADP-forming) | ATP + Ala-Ala + UDP-N-acetylmuramoyl-L-alanyl-D-gamma-glutamyl-meso-2-6-diaminopimelate => ADP + Phosphate + H+ + UDP-N-acetylmuramoyl-L-alanyl-D-glutamyl-6-carboxy-L-lysyl-D-alanyl- D-alanine | cytosol | 6.3.2.10, 6.3.2.15 | WP_050697547.1 | -
rxn00313_c0: meso-2,6-diaminoheptanedioate carboxy-lyase (L-lysine-forming) | H+ + meso-2,6-Diaminopimelate => CO2 + L-Lysine | cytosol | 4.1.1.20 | WP_050697937.1 | -
rxn07441_c0: LL-2,6-diaminoheptanedioate:2-oxoglutarate aminotransferase | 2-Oxoglutarate + LL-2,6-Diaminopimelate => tetrahydrodipicolinate + H2O + L-Glutamate + H+ | cytosol | 2.6.1.83 | WP_050698221.1 | -
rxn02929_c0: 2,3,4,5-Tetrahydrodipicolinate:NADP+ oxidoreductase | NADP + tetrahydrodipicolinate <=> NADPH + H+ + Dihydrodipicolinate | cytosol | 1.3.1.26 | WP_074017472.1 | -
rxn39452_c0: 2,3,4,5-tetrahydrodipicolinate:NADP+ 4-oxidoreductase | H2O + NADP + tetrahydrodipicolinate <=> NADPH + H+ + (2S,4S)-4-Hydroxy-2,3,4,5-tetrahydrodipicolinate | cytosol | - | WP_074017472.1 | -
rxn40037_c0: L-aspartate-4-semialdehyde hydro-lyase [adding pyruvate and cyclizing; (2S,4S)-4-hydroxy-2,3,4,5-tetrahydrodipicolinate-forming] | Pyruvate + L-Aspartate4-semialdehyde <=> (2S,4S)-4-Hydroxy-2,3,4,5-tetrahydrodipicolinate + H2O + H+ | cytosol | 4.3.3.7 | WP_050698132.1 | -
rxn39451_c0: 2,3,4,5-tetrahydrodipicolinate:NAD+ 4-oxidoreductase | H2O + NAD + tetrahydrodipicolinate <=> NADH + H+ + (2S,4S)-4-Hydroxy-2,3,4,5-tetrahydrodipicolinate | cytosol | 1.17.1.8 | WP_074017472.1 | -
rxn03012_c0: rxn03012 | L-2-Amino-6-oxopimelate => H2O + H+ + tetrahydrodipicolinate | cytosol | 3.5.99.- | - | -

Genes: WP_050698222.1, WP_050697546.1, WP_050697937.1, WP_050698221.1, WP_050697547.1, WP_074017472.1, WP_050697801.1, WP_050698132.1